# Tyrosine metabolism - Pyrococcus furiosus COM1
KEGG pathway pfi00350
Organism: Pyrococcus furiosus COM1 (Prokaryotes > Archaea > Methanobacteriota > Pyrococcus)
The steps and any description are KEGG's general ones. This genome's genes are matched to them by orthology.
Class: Metabolism > Amino acid metabolism

## Reactions
L-Tyrosine <=> 3-(4-Hydroxyphenyl)pyruvate. L-Tyrosine + 2-Oxoglutarate <=> 3-(4-Hydroxyphenyl)pyruvate + L-Glutamate (R00734, EC 2.6.1.1, 2.6.1.9). Catalysed by aspartate aminotransferase: PFC_10095, PFC_01730; histidinol-phosphate aminotransferase: PFC_00530, PFC_10280.
L-Tyrosine => Tyramine. L-Tyrosine <=> Tyramine + CO2 (R00736, EC 4.1.1.25). Catalysed by tyrosine decarboxylase / aspartate 1-decarboxylase: PFC_05020.
3,4-Dihydroxyphenylethyleneglycol <=> 3,4-Dihydroxymandelaldehyde. 3,4-Dihydroxyphenylethyleneglycol + NAD+ <=> 3,4-Dihydroxymandelaldehyde + NADH + H+ (R04880, EC 1.1.1.1). Catalysed by alcohol dehydrogenase: PFC_07825.
